Pathway: Nucleotide metabolism - Staphylococcus aureus subsp. aureus TW20 (MRSA)
KEGG pathway suw01232
Organism: Staphylococcus aureus subsp. aureus TW20 (MRSA) (Prokaryotes > Bacteria > Bacilli > Staphylococcus)
Projected from a reference pathway through KEGG orthologs, so not all of it need apply to this organism.
Class: Pathway map

## Deoxyribonucleotide biosynthesis, ADP/GDP/CDP/UDP => dATP/dGTP/dCTP/dUTP (module M00053, complete in this genome)
(1) ADP => dADP. dADP + Thioredoxin disulfide + H2O <=> Thioredoxin + ADP (R02017, EC 1.17.4.1). Catalysed by ribonucleoside-diphosphate reductase alpha chain: rir1 (SATW20_08060), SATW20_20390; ribonucleoside-diphosphate reductase beta chain: rir2 (SATW20_08070), SATW20_20380.
(2) dADP <=> dATP. ATP + dADP <=> ADP + dATP (R01137, EC 2.7.4.6). Catalysed by nucleoside-diphosphate kinase: ndk (SATW20_14660).
(3) New starting compound: GDP => dGDP. dGDP + Thioredoxin disulfide + H2O <=> GDP + Thioredoxin (R02019, EC 1.17.4.1). Catalysed by ribonucleoside-diphosphate reductase alpha chain: rir1, SATW20_20390; ribonucleoside-diphosphate reductase beta chain: rir2, SATW20_20380.
(4) dGDP <=> dGTP. ATP + dGDP <=> ADP + dGTP (R01857, EC 2.7.4.6). Catalysed by nucleoside-diphosphate kinase: ndk.
(5) New starting compound: CDP => dCDP. dCDP + Thioredoxin disulfide + H2O <=> Thioredoxin + CDP (R02024, EC 1.17.4.1). Catalysed by ribonucleoside-diphosphate reductase alpha chain: rir1, SATW20_20390; ribonucleoside-diphosphate reductase beta chain: rir2, SATW20_20380.
(6) dCDP <=> dCTP. ATP + dCDP <=> ADP + dCTP (R02326, EC 2.7.4.6). Catalysed by nucleoside-diphosphate kinase: ndk.
(7) New starting compound: UDP <=> dUDP. dUDP + Thioredoxin disulfide + H2O <=> Thioredoxin + UDP (R02018, EC 1.17.4.1). Catalysed by ribonucleoside-diphosphate reductase alpha chain: rir1, SATW20_20390; ribonucleoside-diphosphate reductase beta chain: rir2, SATW20_20380.
(8) dUDP <=> dUTP. ATP + dUDP <=> ADP + dUTP (R02331, EC 2.7.4.6). Catalysed by nucleoside-diphosphate kinase: ndk.

## Guanine ribonucleotide biosynthesis, IMP => GDP,GTP (module M00050, complete in this genome)
(1) IMP => Xanthosine 5'-phosphate. IMP + NAD+ + H2O <=> Xanthosine 5'-phosphate + NADH + H+ (R01130, EC 1.1.1.205). Catalysed by IMP dehydrogenase: guaB (SATW20_04560).
(2) Xanthosine 5'-phosphate => GMP. ATP + Xanthosine 5'-phosphate + Ammonia <=> AMP + Diphosphate + GMP (R01230, EC 6.3.5.2). Catalysed by GMP synthase (glutamine-hydrolysing): guaA (SATW20_04570). Alternatively: ATP + Xanthosine 5'-phosphate + L-Glutamine + H2O <=> AMP + Diphosphate + GMP + L-Glutamate (R01231, EC 6.3.5.2). Catalysed by GMP synthase (glutamine-hydrolysing): guaA.
(3) GMP <=> GDP. ATP + GMP <=> ADP + GDP (R00332, EC 2.7.4.8). Catalysed by guanylate kinase: gmk (SATW20_12030).
(4) GDP <=> GTP. ATP + GDP <=> ADP + GTP (R00330, EC 2.7.4.6). Catalysed by nucleoside-diphosphate kinase: ndk.

## Pyrimidine ribonucleotide biosynthesis, UMP => UDP/UTP,CDP/CTP (module M00052, complete in this genome)
(1) UMP <=> UDP. ATP + UMP <=> ADP + UDP (R00158, EC 2.7.4.22). Catalysed by uridylate kinase: pyrH (SATW20_12520).
(2) UDP <=> UTP. ATP + UDP <=> ADP + UTP (R00156, EC 2.7.4.6). Catalysed by nucleoside-diphosphate kinase: ndk.
(3) UTP => CTP. ATP + UTP + Ammonia <=> ADP + Orthophosphate + CTP (R00571, EC 6.3.4.2). Catalysed by CTP synthase: pyrG (SATW20_22650). Alternatively: ATP + UTP + L-Glutamine + H2O <=> ADP + Orthophosphate + CTP + L-Glutamate (R00573, EC 6.3.4.2). Catalysed by CTP synthase: pyrG.
(4) CTP <=> CDP. ATP + CDP <=> ADP + CTP (R00570, EC 2.7.4.6). Catalysed by nucleoside-diphosphate kinase: ndk.

## Adenine ribonucleotide biosynthesis, IMP => ADP,ATP (module M00049, complete in this genome)
(1) IMP => N6-(1,2-Dicarboxyethyl)-AMP. GTP + IMP + L-Aspartate <=> GDP + Orthophosphate + N6-(1,2-Dicarboxyethyl)-AMP (R01135, EC 6.3.4.4). Catalysed by adenylosuccinate synthase: purA (SATW20_00170).
(2) N6-(1,2-Dicarboxyethyl)-AMP => AMP. N6-(1,2-Dicarboxyethyl)-AMP <=> Fumarate + AMP (R01083, EC 4.3.2.2). Catalysed by adenylosuccinate lyase: purB (SATW20_19030).
(3) AMP <=> ADP. ATP + AMP <=> 2 ADP (R00127, EC 2.7.4.3). Catalysed by adenylate kinase: adk (SATW20_23630).
(4) ADP <=> ATP. ATP + NDP <=> ADP + Nucleoside triphosphate (R00331, EC 2.7.4.6). Catalysed by nucleoside-diphosphate kinase: ndk.

## Pyrimidine deoxyribonucleotide biosynthesis, UDP => dTTP (module M00938, partly present)
(1) UDP <=> dUDP. Reaction R02018 (rir1, SATW20_20390, rir2, SATW20_20380), as in step 7 of module M00053.
(2) dUDP <=> dUTP. Reaction R02331 (ndk), as in step 8 of module M00053.
(3) dUTP => dUMP. Reaction R02100. No gene is listed for this step.
(4) dUMP => dTMP. dUMP + 5,10-Methylenetetrahydrofolate <=> Dihydrofolate + dTMP (R02101, EC 2.1.1.45). Catalysed by thymidylate synthase: thyA (SATW20_14280).
(5) dTMP => dTDP. ATP + dTMP <=> ADP + dTDP (R02094, EC 2.7.4.9). Catalysed by dTMP kinase: tmk (SATW20_05500).
(6) dTDP <=> dTTP. ATP + dTDP <=> ADP + dTTP (R02093, EC 2.7.4.6). Catalysed by nucleoside-diphosphate kinase: ndk.

## Further reactions
- Adenosine => Inosine. Adenosine + H2O <=> Inosine + Ammonia (R01560, EC 3.5.4.4). Catalysed by purine-nucleoside/S-methyl-5'-thioadenosine phosphorylase / adenosine deaminase: SATW20_11810.
- Inosine <=> Hypoxanthine. Inosine + Orthophosphate <=> Hypoxanthine + alpha-D-Ribose 1-phosphate (R01863, EC 2.4.2.1). Catalysed by purine-nucleoside phosphorylase: deoD1 (SATW20_01470), deoD2 (SATW20_22760); purine-nucleoside/S-methyl-5'-thioadenosine phosphorylase / adenosine deaminase: SATW20_11810.
- Guanosine <=> Guanine. Guanosine + Orthophosphate <=> Guanine + alpha-D-Ribose 1-phosphate (R02147, EC 2.4.2.1). Catalysed by purine-nucleoside phosphorylase: deoD1, deoD2; purine-nucleoside/S-methyl-5'-thioadenosine phosphorylase / adenosine deaminase: SATW20_11810.
- Adenine <=> AMP. AMP + Diphosphate <=> Adenine + 5-Phospho-alpha-D-ribose 1-diphosphate (R00190, EC 2.4.2.7). Catalysed by adenine phosphoribosyltransferase: apt (SATW20_16290).
- Hypoxanthine => IMP. IMP + Diphosphate <=> Hypoxanthine + 5-Phospho-alpha-D-ribose 1-diphosphate (R01132, EC 2.4.2.8). Catalysed by hypoxanthine phosphoribosyltransferase: hpt (SATW20_05780).
- GMP => IMP. IMP + Ammonia + NADP+ <=> GMP + NADPH + H+ (R01134, EC 1.7.1.7). Catalysed by GMP reductase: SATW20_13390.
- Deoxyguanosine => dGMP. ATP + Deoxyguanosine <=> ADP + dGMP (R01967, EC 2.7.1.113). Catalysed by deoxyguanosine kinase: SATW20_06270.
- Deoxyguanosine <=> Guanine. Deoxyguanosine + Orthophosphate <=> Guanine + 2-Deoxy-D-ribose 1-phosphate (R01969, EC 2.4.2.1). Catalysed by purine-nucleoside phosphorylase: deoD1, deoD2.
- Guanine => GMP. GMP + Diphosphate <=> Guanine + 5-Phospho-alpha-D-ribose 1-diphosphate (R01229, EC 2.4.2.22, 2.4.2.8). Catalysed by hypoxanthine phosphoribosyltransferase: hpt; xanthine phosphoribosyltransferase: xpt (SATW20_04540).
- dGMP <=> dGDP. ATP + dGMP <=> ADP + dGDP (R02090, EC 2.7.4.8). Catalysed by guanylate kinase: gmk.
- Uracil => UMP. UMP + Diphosphate <=> Uracil + 5-Phospho-alpha-D-ribose 1-diphosphate (R00966, EC 2.4.2.9). Catalysed by uracil phosphoribosyltransferase: upp (SATW20_22500); pyrimidine operon attenuation protein / uracil phosphoribosyltransferase: pyrR (SATW20_11920).
- Uridine => UMP. ATP + Uridine <=> ADP + UMP (R00964, EC 2.7.1.48). Catalysed by uridine kinase: udk (SATW20_16060).
- Uridine => UMP. GTP + Uridine <=> GDP + UMP (R00968, EC 2.7.1.48). Catalysed by uridine kinase: udk.
- Uridine <=> Uracil. Uridine + Orthophosphate <=> Uracil + alpha-D-Ribose 1-phosphate (R01876, EC 2.4.2.2). Catalysed by pyrimidine-nucleoside phosphorylase: pyn (SATW20_22740).
- Cytidine => CMP. ATP + Cytidine <=> ADP + CMP (R00513, EC 2.7.1.48). Catalysed by uridine kinase: udk.
- CMP <=> CDP. ATP + CMP <=> ADP + CDP (R00512, EC 2.7.4.25). Catalysed by CMP/dCMP kinase: cmk (SATW20_14750).
- Cytidine => CMP. GTP + Cytidine <=> GDP + CMP (R00517, EC 2.7.1.48). Catalysed by uridine kinase: udk.
- Cytidine => Uridine. Cytidine + H2O <=> Uridine + Ammonia (R01878, EC 3.5.4.5). Catalysed by cytidine deaminase: cdd (SATW20_15640).
- Cytidine <=> Cytosine. Cytidine + Orthophosphate <=> Cytosine + alpha-D-Ribose 1-phosphate (R02296, EC 2.4.2.2). Catalysed by pyrimidine-nucleoside phosphorylase: pyn.
- dCMP => dUMP. dCMP + H2O <=> dUMP + Ammonia (R01663, EC 3.5.4.12). Catalysed by dCMP deaminase: SATW20_15840.
- dUMP => dUDP. ATP + dUMP <=> ADP + dUDP (R02098, EC 2.7.4.9). Catalysed by dTMP kinase: tmk.
- Deoxyuridine => dUMP. ATP + Deoxyuridine <=> ADP + dUMP (R02099, EC 2.7.1.21). Catalysed by thymidine kinase: SATW20_22570.
- Deoxycytidine => dCMP. ATP + Deoxycytidine <=> ADP + dCMP (R01666, EC 2.7.1.74). Catalysed by deoxyadenosine/deoxycytidine kinase: SATW20_06260.
- dCMP <=> dCDP. ATP + dCMP <=> ADP + dCDP (R01665, EC 2.7.4.25). Catalysed by CMP/dCMP kinase: cmk.
- Deoxycytidine => Deoxyuridine. Deoxycytidine + H2O <=> Deoxyuridine + Ammonia (R02485, EC 3.5.4.5). Catalysed by cytidine deaminase: cdd.
- Thymidine => dTMP. ATP + Thymidine <=> ADP + dTMP (R01567, EC 2.7.1.21). Catalysed by thymidine kinase: SATW20_22570.
- Thymidine <=> Thymine. Thymidine + Orthophosphate <=> Thymine + 2-Deoxy-D-ribose 1-phosphate (R01570, EC 2.4.2.2). Catalysed by pyrimidine-nucleoside phosphorylase: pyn.
- Adenosine <=> Adenine. Adenosine + Orthophosphate <=> Adenine + alpha-D-Ribose 1-phosphate (R01561, EC 2.4.2.1). Catalysed by purine-nucleoside phosphorylase: deoD1, deoD2; purine-nucleoside/S-methyl-5'-thioadenosine phosphorylase / adenosine deaminase: SATW20_11810.
- Xanthine => Xanthosine 5'-phosphate. Xanthosine 5'-phosphate + Diphosphate <=> Xanthine + 5-Phospho-alpha-D-ribose 1-diphosphate (R02142, EC 2.4.2.22, 2.4.2.8). Catalysed by hypoxanthine phosphoribosyltransferase: hpt; xanthine phosphoribosyltransferase: xpt.
- Xanthosine <=> Xanthine. Xanthosine + Orthophosphate <=> Xanthine + alpha-D-Ribose 1-phosphate (R02297, EC 2.4.2.1). Catalysed by purine-nucleoside phosphorylase: deoD1, deoD2.
- ATP => dATP. ATP + Formate <=> dATP + CO2 + H2O (R11634, EC 1.1.98.6). Catalysed by ribonucleoside-triphosphate reductase (formate): nrdD (SATW20_27550).
- GTP => dGTP. GTP + Formate <=> dGTP + CO2 + H2O (R11633, EC 1.1.98.6). Catalysed by ribonucleoside-triphosphate reductase (formate): nrdD.
- UTP => dUTP. UTP + Formate <=> dUTP + CO2 + H2O (R11635, EC 1.1.98.6). Catalysed by ribonucleoside-triphosphate reductase (formate): nrdD.
- CTP => dCTP. CTP + Formate <=> dCTP + CO2 + H2O (R11636, EC 1.1.98.6). Catalysed by ribonucleoside-triphosphate reductase (formate): nrdD.
- XTP => Xanthosine 5'-phosphate. XTP + H2O <=> Xanthosine 5'-phosphate + Diphosphate (R02720, EC 3.6.1.66). Catalysed by XTP/dITP diphosphohydrolase: SATW20_11450.
- dIDP <=> dITP. ATP + dIDP <=> ADP + dITP (R03530, EC 2.7.4.6). Catalysed by nucleoside-diphosphate kinase: ndk.
- dITP => 2'-Deoxyinosine 5'-phosphate. dITP + H2O <=> 2'-Deoxyinosine 5'-phosphate + Diphosphate (R03531, EC 3.6.1.66). Catalysed by XTP/dITP diphosphohydrolase: SATW20_11450.
- Deoxyinosine <=> Hypoxanthine. Deoxyinosine + Orthophosphate <=> Hypoxanthine + 2-Deoxy-D-ribose 1-phosphate (R02748, EC 2.4.2.1). Catalysed by purine-nucleoside phosphorylase: deoD1, deoD2.
- IDP <=> ITP. ATP + IDP <=> ADP + ITP (R00722, EC 2.7.4.6). Catalysed by nucleoside-diphosphate kinase: ndk.
- dAMP <=> dADP. ATP + dAMP <=> ADP + dADP (R01547, EC 2.7.4.3). Catalysed by adenylate kinase: adk.
- Deoxyadenosine => dAMP. ATP + Deoxyadenosine <=> ADP + dAMP (R02089, EC 2.7.1.76). Catalysed by deoxyadenosine/deoxycytidine kinase: SATW20_06260.
- Deoxyadenosine <=> Adenine. Deoxyadenosine + Orthophosphate <=> Adenine + 2-Deoxy-D-ribose 1-phosphate (R02557, EC 2.4.2.1). Catalysed by purine-nucleoside phosphorylase: deoD1, deoD2.

## Modules complete in this genome
- Adenine ribonucleotide biosynthesis, IMP => ADP,ATP (M00049)
- Guanine ribonucleotide biosynthesis, IMP => GDP,GTP (M00050)
- Pyrimidine ribonucleotide biosynthesis, UMP => UDP/UTP,CDP/CTP (M00052)
- Deoxyribonucleotide biosynthesis, ADP/GDP/CDP/UDP => dATP/dGTP/dCTP/dUTP (M00053)
